Cardiolipin Biosynthesis CL(18:4(6Z,9Z,12Z,15Z)/16:1(9Z)/20:2(11Z,14Z)/18:0) (SMP0659882)

Organism: Rattus norvegicus
Category: Metabolite Pathway / Metabolic
Propagated by homology from SMP0219340

Summary
Cardiolipin (CL) is an important component of the inner mitochondrial membrane where it constitutes about 20% of the total lipid composition. It is essential for the optimal function of numerous enzymes that are involved in mitochondrial energy metabolism (Wikipedia). Cardiolipin biosynthesis occurs mainly in the mitochondria, but there also exists an alternative synthesis route for CDP-diacylglycerol that takes place in the endoplasmic reticulum. This second route may supplement this pathway. All membrane-localized enzymes are coloured dark green in the image. First, dihydroxyacetone phosphate (or glycerone phosphate) from glycolysis is used by the cytosolic enzyme glycerol-3-phosphate dehydrogenase [NAD(+)] to synthesize sn-glycerol 3-phosphate. Second, the mitochondrial outer membrane enzyme glycerol-3-phosphate acyltransferase esterifies an acyl-group to the sn-1 position of sn-glycerol 3-phosphate to form 1-acyl-sn-glycerol 3-phosphate (lysophosphatidic acid or LPA). Third, the enzyme 1-acyl-sn-glycerol-3-phosphate acyltransferase converts LPA into phosphatidic acid (PA or 1,2-diacyl-sn-glycerol 3-phosphate) by esterifying an acyl-group to the sn-2 position of the glycerol backbone. PA is then transferred to the inner mitochondrial membrane to continue cardiolipin synthesis. Fourth, magnesium-dependent phosphatidate cytidylyltransferase catalyzes the conversion of PA into CDP-diacylglycerol. Fifth, CDP-diacylglycerol--glycerol-3-phosphate 3-phosphatidyltransferase synthesizes phosphatidylglycerophosphate (PGP). Sixth, phosphatidylglycerophosphatase and protein-tyrosine phosphatase dephosphorylates PGP to form phosphatidylglycerol (PG). Last, cardiolipin synthase catalyzes the synthesis of cardiolipin by transferring a phosphatidyl group from a second CDP-diacylglycerol to PG. It requires a divalent metal cation cofactor.

References
PMID 15057822, PMID 22673903, PMID 15489334, PMID 15632090